A KEGG organism pathway
Organism: Staphylococcus piscifermentans (Prokaryotes > Bacteria > Bacilli > Staphylococcus)
Projected from a reference pathway through KEGG orthologs, so not all of it need apply to this organism.
Only part of this genome's gene assignments is listed here.

Reaction sequence 1:
Step 1: Pyruvate => (S)-2-Acetolactate. (S)-2-Acetolactate + CO2 <=> 2 Pyruvate (R00226, EC 2.2.1.6). Catalysed by acetolactate synthase I/II/III large subunit: ilvB (SAMEA4384060_0986); acetolactate synthase I/III small subunit: ilvH (SAMEA4384060_0985).
Step 2: (S)-2-Acetolactate <=> 3-Hydroxy-3-methyl-2-oxobutanoic acid (R05071, EC 1.1.1.86). Catalysed by ketol-acid reductoisomerase: ilvC (SAMEA4384060_0984).
Step 3: 3-Hydroxy-3-methyl-2-oxobutanoic acid => (R)-2,3-Dihydroxy-3-methylbutanoate. (R)-2,3-Dihydroxy-3-methylbutanoate + NADP+ <=> 3-Hydroxy-3-methyl-2-oxobutanoic acid + NADPH + H+ (R04440, EC 1.1.1.86). Catalysed by ketol-acid reductoisomerase: ilvC.
* Alternative to steps 2-3: (S)-2-Acetolactate => (R)-2,3-Dihydroxy-3-methylbutanoate. (R)-2,3-Dihydroxy-3-methylbutanoate + NADP+ <=> (S)-2-Acetolactate + NADPH + H+ (R04439, EC 1.1.1.86). Catalysed by ketol-acid reductoisomerase: ilvC.
Step 4: (R)-2,3-Dihydroxy-3-methylbutanoate => 3-Methyl-2-oxobutanoic acid. (R)-2,3-Dihydroxy-3-methylbutanoate <=> 3-Methyl-2-oxobutanoic acid + H2O (R04441, EC 4.2.1.9). Catalysed by dihydroxy-acid dehydratase: ilvD (SAMEA4384060_0987).
Step 5: 3-Methyl-2-oxobutanoic acid <=> L-Valine. L-Valine + 2-Oxoglutarate <=> 3-Methyl-2-oxobutanoic acid + L-Glutamate (R01214, EC 2.6.1.42). Catalysed by branched-chain amino acid aminotransferase: ilvE (SAMEA4384060_2309).
Step 6: New starting compound: 2-Oxobutanoate => (S)-2-Aceto-2-hydroxybutanoate. Pyruvate + 2-Oxobutanoate <=> (S)-2-Aceto-2-hydroxybutanoate + CO2 (R08648, EC 2.2.1.6). Catalysed by acetolactate synthase I/II/III large subunit: ilvB; acetolactate synthase I/III small subunit: ilvH.
Step 7: (S)-2-Aceto-2-hydroxybutanoate <=> (R)-3-Hydroxy-3-methyl-2-oxopentanoate (R05069, EC 1.1.1.86). Catalysed by ketol-acid reductoisomerase: ilvC.
Step 8: (R)-3-Hydroxy-3-methyl-2-oxopentanoate => (R)-2,3-Dihydroxy-3-methylpentanoate. (R)-2,3-Dihydroxy-3-methylpentanoate + NADP+ <=> (R)-3-Hydroxy-3-methyl-2-oxopentanoate + NADPH + H+ (R05068, EC 1.1.1.86). Catalysed by ketol-acid reductoisomerase: ilvC.
Step 9: (R)-2,3-Dihydroxy-3-methylpentanoate => (S)-3-Methyl-2-oxopentanoic acid. (R)-2,3-Dihydroxy-3-methylpentanoate <=> (S)-3-Methyl-2-oxopentanoic acid + H2O (R05070, EC 4.2.1.9). Catalysed by dihydroxy-acid dehydratase: ilvD.
Step 10: (S)-3-Methyl-2-oxopentanoic acid <=> L-Isoleucine. L-Isoleucine + 2-Oxoglutarate <=> (S)-3-Methyl-2-oxopentanoic acid + L-Glutamate (R02199, EC 2.6.1.42). Catalysed by branched-chain amino acid aminotransferase: ilvE.

Reaction sequence 2:
Step 1: Glycerone phosphate <=> D-Glyceraldehyde 3-phosphate. D-Glyceraldehyde 3-phosphate <=> Glycerone phosphate (R01015, EC 5.3.1.1). Catalysed by triosephosphate isomerase (TIM): tpiA (SAMEA4384060_2091).
Step 2: D-Glyceraldehyde 3-phosphate <=> 3-Phospho-D-glyceroyl phosphate. D-Glyceraldehyde 3-phosphate + Orthophosphate + NAD+ <=> 3-Phospho-D-glyceroyl phosphate + NADH + H+ (R01061, EC 1.2.1.12, 1.2.1.59). Catalysed by glyceraldehyde 3-phosphate dehydrogenase (phosphorylating): gapA (SAMEA4384060_2094); glyceraldehyde-3-phosphate dehydrogenase (NAD(P)+) (phosphorylating): gapB (SAMEA4384060_1270). Alternatively: D-Glyceraldehyde 3-phosphate + Orthophosphate + NADP+ <=> 3-Phospho-D-glyceroyl phosphate + NADPH + H+ (R01063, EC 1.2.1.59). Catalysed by glyceraldehyde-3-phosphate dehydrogenase (NAD(P)+) (phosphorylating): gapB.
Step 3: 3-Phospho-D-glyceroyl phosphate <=> 3-Phospho-D-glycerate. ATP + 3-Phospho-D-glycerate <=> ADP + 3-Phospho-D-glyceroyl phosphate (R01512, EC 2.7.2.3). Catalysed by phosphoglycerate kinase: pgk (SAMEA4384060_2092).
Step 4: 3-Phospho-D-glycerate <=> 2-Phospho-D-glycerate. 2-Phospho-D-glycerate <=> 3-Phospho-D-glycerate (R01518, EC 5.4.2.11, 5.4.2.12). Catalysed by 2,3-bisphosphoglycerate-dependent phosphoglycerate mutase: gpm3 (SAMEA4384060_2493); 2,3-bisphosphoglycerate-independent phosphoglycerate mutase: gpmI (SAMEA4384060_2090).
Step 5: 2-Phospho-D-glycerate <=> Phosphoenolpyruvate. 2-Phospho-D-glycerate <=> Phosphoenolpyruvate + H2O (R00658, EC 4.2.1.11). Catalysed by enolase 1/2/3: eno (SAMEA4384060_2089).
Step 6: Phosphoenolpyruvate => Pyruvate. ATP + Pyruvate <=> ADP + Phosphoenolpyruvate (R00200, EC 2.7.1.40). Catalysed by pyruvate kinase: pykA (SAMEA4384060_1260).

Reaction sequence 3:
Step 1: Chorismate => Anthranilate. Chorismate + Ammonia <=> Anthranilate + Pyruvate + H2O (R00985, EC 4.1.3.27). Catalysed by anthranilate synthase component I: trpE (SAMEA4384060_1564); anthranilate synthase component II: trpG (SAMEA4384060_1563). Alternatively: Chorismate + L-Glutamine <=> Anthranilate + Pyruvate + L-Glutamate (R00986, EC 4.1.3.27). Catalysed by anthranilate synthase component I: trpE; anthranilate synthase component II: trpG.
Step 2: Anthranilate => N-(5-Phospho-D-ribosyl)anthranilate. N-(5-Phospho-D-ribosyl)anthranilate + Diphosphate <=> Anthranilate + 5-Phospho-alpha-D-ribose 1-diphosphate (R01073, EC 2.4.2.18). Catalysed by anthranilate phosphoribosyltransferase: trpD (SAMEA4384060_1562).
Step 3: N-(5-Phospho-D-ribosyl)anthranilate <=> 1-(2-Carboxyphenylamino)-1-deoxy-D-ribulose 5-phosphate (R03509, EC 5.3.1.24). Catalysed by phosphoribosylanthranilate isomerase: trpF (SAMEA4384060_1560).
Step 4: 1-(2-Carboxyphenylamino)-1-deoxy-D-ribulose 5-phosphate => Indoleglycerol phosphate. 1-(2-Carboxyphenylamino)-1-deoxy-D-ribulose 5-phosphate <=> Indoleglycerol phosphate + CO2 + H2O (R03508, EC 4.1.1.48). Catalysed by indole-3-glycerol phosphate synthase: trpC (SAMEA4384060_1561).
Step 5: Indoleglycerol phosphate => L-Tryptophan. L-Serine + Indoleglycerol phosphate <=> L-Tryptophan + D-Glyceraldehyde 3-phosphate + H2O (R02722, EC 4.2.1.20). Catalysed by tryptophan synthase alpha chain: trpA (SAMEA4384060_1558); tryptophan synthase beta chain: trpB (SAMEA4384060_1559).

Reaction sequence 4:
Step 1: D-Fructose 6-phosphate + D-Glyceraldehyde 3-phosphate <=> D-Erythrose 4-phosphate + D-Xylulose 5-phosphate (R01067, EC 2.2.1.1). Catalysed by transketolase: tkt (SAMEA4384060_1594).
Step 2: D-Erythrose 4-phosphate + D-Fructose 6-phosphate <=> Sedoheptulose 7-phosphate + D-Glyceraldehyde 3-phosphate. Sedoheptulose 7-phosphate + D-Glyceraldehyde 3-phosphate <=> D-Erythrose 4-phosphate + D-Fructose 6-phosphate (R08575, EC 2.2.1.2). Catalysed by transaldolase: tal (SAMEA4384060_1183).
Step 3: Sedoheptulose 7-phosphate + D-Glyceraldehyde 3-phosphate <=> D-Ribose 5-phosphate + D-Xylulose 5-phosphate (R01641, EC 2.2.1.1). Catalysed by transketolase: tkt.
Step 4: D-Xylulose 5-phosphate <=> D-Ribulose 5-phosphate. D-Ribulose 5-phosphate <=> D-Xylulose 5-phosphate (R01529, EC 5.1.3.1). Catalysed by ribulose-phosphate 3-epimerase: rpe (SAMEA4384060_1721).
Step 5: D-Ribulose 5-phosphate <=> D-Ribose 5-phosphate. D-Ribose 5-phosphate <=> D-Ribulose 5-phosphate (R01056, EC 5.3.1.6). Catalysed by ribose 5-phosphate isomerase A: rpi (SAMEA4384060_0695).

Reaction sequence 5:
Step 1: D-Ribulose 5-phosphate + Formaldehyde <=> D-arabino-Hex-3-ulose 6-phosphate (R05338, EC 4.1.2.43). Catalysed by 3-hexulose-6-phosphate synthase: SAMEA4384060_1853.
Step 2: D-arabino-Hex-3-ulose 6-phosphate <=> D-Fructose 6-phosphate (R05339, EC 5.3.1.27). Catalysed by 6-phospho-3-hexuloisomerase: hxlB_1 (SAMEA4384060_1854), hxlB_2 (SAMEA4384060_2298).
Step 3: D-Fructose 6-phosphate <=> D-Fructose 1,6-bisphosphate. ATP + D-Fructose 6-phosphate <=> ADP + D-Fructose 1,6-bisphosphate (R00756, EC 2.7.1.11). Catalysed by 6-phosphofructokinase 1: pfk (SAMEA4384060_1259).
Step 4: D-Fructose 1,6-bisphosphate <=> D-Glyceraldehyde 3-phosphate. D-Fructose 1,6-bisphosphate <=> Glycerone phosphate + D-Glyceraldehyde 3-phosphate (R01068, EC 4.1.2.13). Catalysed by fructose-bisphosphate aldolase, class I: fda (SAMEA4384060_0406); fructose-bisphosphate aldolase, class II: fba (SAMEA4384060_0910).

Reaction sequence 6:
Step 1: Oxaloacetate + Acetyl-CoA => Citrate. Citrate + CoA <=> Acetyl-CoA + H2O + Oxaloacetate (R00351, EC 2.3.3.5). Catalysed by 2-methylcitrate synthase: citZ (SAMEA4384060_1263).
Step 2: Citrate => Isocitrate. Citrate <=> cis-Aconitate + H2O (R01325, EC 4.2.1.3). Catalysed by aconitate hydratase A / 2-methylisocitrate dehydratase: citB (SAMEA4384060_1587). Then: Isocitrate <=> cis-Aconitate + H2O (R01900, EC 4.2.1.3). Catalysed by aconitate hydratase A / 2-methylisocitrate dehydratase: citB. Alternatively: Citrate <=> Isocitrate (R01324, EC 4.2.1.3). Catalysed by aconitate hydratase A / 2-methylisocitrate dehydratase: citB.
Step 3: Isocitrate => 2-Oxoglutarate. Isocitrate + NADP+ <=> Oxalosuccinate + NADPH + H+ (R01899, EC 1.1.1.42). Catalysed by isocitrate dehydrogenase: icd (SAMEA4384060_1264). Then: Oxalosuccinate <=> 2-Oxoglutarate + CO2 (R00268, EC 1.1.1.42). Catalysed by isocitrate dehydrogenase: icd. Alternatively: Isocitrate + NADP+ <=> 2-Oxoglutarate + CO2 + NADPH + H+ (R00267, EC 1.1.1.42). Catalysed by isocitrate dehydrogenase: icd.

Reaction sequence 7:
Step 1: Carbamoyl phosphate + L-Ornithine => L-Citrulline. Carbamoyl phosphate + L-Ornithine <=> Orthophosphate + L-Citrulline (R01398, EC 2.1.3.3). Catalysed by ornithine carbamoyltransferase: argF_1 (SAMEA4384060_0277), argF_2 (SAMEA4384060_2502).
Step 2: L-Citrulline + L-Aspartate => N-(L-Arginino)succinate. ATP + L-Citrulline + L-Aspartate <=> AMP + Diphosphate + N-(L-Arginino)succinate (R01954, EC 6.3.4.5). Catalysed by argininosuccinate synthase: argG (SAMEA4384060_1999).
Step 3: N-(L-Arginino)succinate => L-Arginine + Fumarate. N-(L-Arginino)succinate <=> Fumarate + L-Arginine (R01086, EC 4.3.2.1). Catalysed by argininosuccinate lyase: argH (SAMEA4384060_2000).

Reaction sequence 8:
Step 1: L-Serine => O-Acetyl-L-serine. L-Serine + Acetyl-CoA <=> O-Acetyl-L-serine + CoA (R00586, EC 2.3.1.30). Catalysed by serine O-acetyltransferase: cysE (SAMEA4384060_2337).
Step 2: O-Acetyl-L-serine + Hydrogen sulfide => L-Cysteine. O-Acetyl-L-serine + Hydrogen sulfide <=> L-Cysteine + Acetate (R00897, EC 2.5.1.47). Catalysed by cysteine synthase: cysK (SAMEA4384060_2377).

Reaction sequence 9 (genes listed for only part of it):
Step 1: L-Aspartate => 4-Phospho-L-aspartate. Reaction R00480.
Step 2: 4-Phospho-L-aspartate => L-Aspartate 4-semialdehyde. L-Aspartate 4-semialdehyde + Orthophosphate + NADP+ <=> 4-Phospho-L-aspartate + NADPH + H+ (R02291, EC 1.2.1.11). Catalysed by aspartate-semialdehyde dehydrogenase: asd (SAMEA4384060_1536).
Step 3: L-Aspartate 4-semialdehyde => L-Homoserine. L-Homoserine + NAD+ <=> L-Aspartate 4-semialdehyde + NADH + H+ (R01773, EC 1.1.1.3). Catalysed by homoserine dehydrogenase: hom (SAMEA4384060_1606). Alternatively: L-Homoserine + NADP+ <=> L-Aspartate 4-semialdehyde + NADPH + H+ (R01775, EC 1.1.1.3). Catalysed by homoserine dehydrogenase: hom.
Step 4: L-Homoserine => O-Succinyl-L-homoserine. Succinyl-CoA + L-Homoserine <=> CoA + O-Succinyl-L-homoserine (R01777, EC 2.3.1.46). Catalysed by homoserine O-succinyltransferase/O-acetyltransferase: metA (SAMEA4384060_1573).
Step 5: O-Succinyl-L-homoserine => L-Cystathionine. Reaction R03260.
Step 6: From the product of step 3: L-Homoserine => O-Phospho-L-homoserine. ATP + L-Homoserine <=> ADP + O-Phospho-L-homoserine (R01771, EC 2.7.1.39). Catalysed by homoserine kinase: thrB (SAMEA4384060_1604).
Step 7: O-Phospho-L-homoserine => L-Cystathionine. Reaction R13363.
Step 8: L-Cystathionine => L-Homocysteine. L-Cystathionine + H2O <=> L-Homocysteine + Ammonia + Pyruvate (R01286, EC 4.4.1.13). Catalysed by cysteine-S-conjugate beta-lyase: metC_2 (SAMEA4384060_2511).
Step 9: L-Homocysteine => L-Methionine. 5-Methyltetrahydrofolate + L-Homocysteine <=> Tetrahydrofolate + L-Methionine (R00946, EC 2.1.1.13). Catalysed by methionine synthase / methylenetetrahydrofolate reductase (NADH): metH (SAMEA4384060_2512). Alternatively: 5-Methyltetrahydropteroyltri-L-glutamate + L-Homocysteine <=> Tetrahydropteroyltri-L-glutamate + L-Methionine (R04405, EC 2.1.1.14). Catalysed by 5-methyltetrahydropteroyltriglutamate--homocysteine methyltransferase: metE_2 (SAMEA4384060_2513).

Reaction sequence 10 (genes listed for only part of it):
Step 1: 5-Phospho-alpha-D-ribose 1-diphosphate => 1-(5-Phospho-D-ribosyl)-ATP. 1-(5-Phospho-D-ribosyl)-ATP + Diphosphate <=> ATP + 5-Phospho-alpha-D-ribose 1-diphosphate (R01071, EC 2.4.2.17). Catalysed by ATP phosphoribosyltransferase: hisG (SAMEA4384060_1929).
Step 2: 1-(5-Phospho-D-ribosyl)-ATP => Phosphoribosyl-AMP. 1-(5-Phospho-D-ribosyl)-ATP + H2O <=> Phosphoribosyl-AMP + Diphosphate (R04035, EC 3.6.1.31). Catalysed by phosphoribosyl-AMP cyclohydrolase / phosphoribosyl-ATP pyrophosphohydrolase: hisIE (SAMEA4384060_1936).
Step 3: Phosphoribosyl-AMP => 5-(5-Phospho-D-ribosylaminoformimino)-1-(5-phosphoribosyl)-imidazole-4-carboxamide. Phosphoribosyl-AMP + H2O <=> 5-(5-Phospho-D-ribosylaminoformimino)-1-(5-phosphoribosyl)-imidazole-4-carboxamide (R04037, EC 3.5.4.19). Catalysed by phosphoribosyl-AMP cyclohydrolase / phosphoribosyl-ATP pyrophosphohydrolase: hisIE.
Step 4: 5-(5-Phospho-D-ribosylaminoformimino)-1-(5-phosphoribosyl)-imidazole-4-carboxamide <=> N-(5'-Phospho-D-1'-ribulosylformimino)-5-amino-1-(5''-phospho-D-ribosyl)-4-imidazolecarboxamide (R04640, EC 5.3.1.16). Catalysed by phosphoribosylformimino-5-aminoimidazole carboxamide ribotide isomerase: hisA (SAMEA4384060_1934).
Step 5: N-(5'-Phospho-D-1'-ribulosylformimino)-5-amino-1-(5''-phospho-D-ribosyl)-4-imidazolecarboxamide => D-erythro-1-(Imidazol-4-yl)glycerol 3-phosphate. N-(5'-Phospho-D-1'-ribulosylformimino)-5-amino-1-(5''-phospho-D-ribosyl)-4-imidazolecarboxamide + L-Glutamine <=> D-erythro-1-(Imidazol-4-yl)glycerol 3-phosphate + 1-(5'-Phosphoribosyl)-5-amino-4-imidazolecarboxamide + L-Glutamate (R04558, EC 4.3.2.10). Catalysed by imidazole glycerol-phosphate synthase subunit HisF: hisF (SAMEA4384060_1935); imidazole glycerol-phosphate synthase subunit HisH: hisH (SAMEA4384060_1933).
Step 6: D-erythro-1-(Imidazol-4-yl)glycerol 3-phosphate => 3-(Imidazol-4-yl)-2-oxopropyl phosphate. D-erythro-1-(Imidazol-4-yl)glycerol 3-phosphate <=> 3-(Imidazol-4-yl)-2-oxopropyl phosphate + H2O (R03457, EC 4.2.1.19). Catalysed by imidazoleglycerol-phosphate dehydratase: hisB (SAMEA4384060_1932).
Step 7: 3-(Imidazol-4-yl)-2-oxopropyl phosphate => L-Histidinol phosphate. L-Histidinol phosphate + 2-Oxoglutarate <=> 3-(Imidazol-4-yl)-2-oxopropyl phosphate + L-Glutamate (R03243, EC 2.6.1.9). Catalysed by histidinol-phosphate aminotransferase: hisC_1 (SAMEA4384060_1931), hisC_2 (SAMEA4384060_2147).
Step 8: L-Histidinol phosphate => L-Histidinol. Reaction R03013.
Step 9: L-Histidinol => L-Histidinal. L-Histidinol + NAD+ <=> L-Histidinal + NADH + H+ (R03012, EC 1.1.1.23). Catalysed by histidinol dehydrogenase: hisD (SAMEA4384060_1930).
Step 10: L-Histidinal => L-Histidine. L-Histidinal + H2O + NAD+ <=> L-Histidine + NADH + H+ (R01163, EC 1.1.1.23). Catalysed by histidinol dehydrogenase: hisD.

Reaction sequence 11 (genes listed for only part of it):
Step 1: L-Aspartate => 4-Phospho-L-aspartate. Reaction R00480.
Step 2: 4-Phospho-L-aspartate => L-Aspartate 4-semialdehyde. Reaction R02291 (asd), as in step 2 of reaction sequence 9.
Step 3: L-Aspartate 4-semialdehyde => (2S,4S)-4-Hydroxy-2,3,4,5-tetrahydrodipicolinate. L-Aspartate 4-semialdehyde + Pyruvate <=> (2S,4S)-4-Hydroxy-2,3,4,5-tetrahydrodipicolinate + H2O (R10147, EC 4.3.3.7). Catalysed by 4-hydroxy-tetrahydrodipicolinate synthase: dapA (SAMEA4384060_1535).
Step 4: (2S,4S)-4-Hydroxy-2,3,4,5-tetrahydrodipicolinate => 2,3,4,5-Tetrahydrodipicolinate. 2,3,4,5-Tetrahydrodipicolinate + NAD+ + H2O <=> (2S,4S)-4-Hydroxy-2,3,4,5-tetrahydrodipicolinate + NADH + H+ (R04198, EC 1.17.1.8). Catalysed by 4-hydroxy-tetrahydrodipicolinate reductase: dapB (SAMEA4384060_1534). Alternatively: 2,3,4,5-Tetrahydrodipicolinate + NADP+ + H2O <=> (2S,4S)-4-Hydroxy-2,3,4,5-tetrahydrodipicolinate + NADPH + H+ (R04199, EC 1.17.1.8). Catalysed by 4-hydroxy-tetrahydrodipicolinate reductase: dapB.
Step 5: 2,3,4,5-Tetrahydrodipicolinate => N-Acetyl-L-2-amino-6-oxopimelate. 2,3,4,5-Tetrahydrodipicolinate + Acetyl-CoA + H2O <=> N-Acetyl-L-2-amino-6-oxopimelate + CoA (R04364, EC 2.3.1.89). Catalysed by tetrahydrodipicolinate N-acetyltransferase: dapD (SAMEA4384060_1533).
Step 6: N-Acetyl-L-2-amino-6-oxopimelate => N6-Acetyl-LL-2,6-diaminoheptanedioate. N6-Acetyl-LL-2,6-diaminoheptanedioate + 2-Oxoglutarate <=> N-Acetyl-L-2-amino-6-oxopimelate + L-Glutamate (R04467, EC 2.6.1.-). Catalysed by aminotransferase: patA (SAMEA4384060_1907).
Step 7: N6-Acetyl-LL-2,6-diaminoheptanedioate => LL-2,6-Diaminoheptanedioate. Reaction R02733.
Step 8: LL-2,6-Diaminoheptanedioate => meso-2,6-Diaminoheptanedioate. Reaction R02735.
Step 9: meso-2,6-Diaminoheptanedioate => L-Lysine. meso-2,6-Diaminoheptanedioate <=> L-Lysine + CO2 (R00451, EC 4.1.1.20). Catalysed by diaminopimelate decarboxylase: lysA (SAMEA4384060_1530).

Reaction sequence 12 (genes listed for only part of it):
Step 1: Phosphoenolpyruvate + D-Erythrose 4-phosphate => 2-Dehydro-3-deoxy-D-arabino-heptonate 7-phosphate. Phosphoenolpyruvate + D-Erythrose 4-phosphate + H2O <=> 2-Dehydro-3-deoxy-D-arabino-heptonate 7-phosphate + Orthophosphate (R01826, EC 2.5.1.54). Catalysed by 3-deoxy-7-phosphoheptulonate synthase / chorismate mutase: aroA_1 (SAMEA4384060_1222).
Step 2: 2-Dehydro-3-deoxy-D-arabino-heptonate 7-phosphate => 3-Dehydroquinate. 2-Dehydro-3-deoxy-D-arabino-heptonate 7-phosphate <=> 3-Dehydroquinate + Orthophosphate (R03083, EC 4.2.3.4). Catalysed by 3-dehydroquinate synthase: aroB (SAMEA4384060_1472).
Step 3: 3-Dehydroquinate => 3-Dehydroshikimate. 3-Dehydroquinate <=> 3-Dehydroshikimate + H2O (R03084, EC 4.2.1.10). Catalysed by 3-dehydroquinate dehydratase I: aroD (SAMEA4384060_2067).
Step 4: 3-Dehydroshikimate => Shikimate. Shikimate + NADP+ <=> 3-Dehydroshikimate + NADPH + H+ (R02413, EC 1.1.1.25). Catalysed by shikimate dehydrogenase: aroE (SAMEA4384060_1351).
Step 5: Shikimate => Shikimate 3-phosphate. Reaction R02412.
Step 6: Shikimate 3-phosphate => 5-O-(1-Carboxyvinyl)-3-phosphoshikimate. Phosphoenolpyruvate + Shikimate 3-phosphate <=> Orthophosphate + 5-O-(1-Carboxyvinyl)-3-phosphoshikimate (R03460, EC 2.5.1.19). Catalysed by 3-phosphoshikimate 1-carboxyvinyltransferase: aroA_2 (SAMEA4384060_1473).
Step 7: 5-O-(1-Carboxyvinyl)-3-phosphoshikimate => Chorismate. 5-O-(1-Carboxyvinyl)-3-phosphoshikimate <=> Chorismate + Orthophosphate (R01714, EC 4.2.3.5). Catalysed by chorismate synthase: aroC (SAMEA4384060_1471).

Reaction sequence 13 (genes listed for only part of it):
Step 1: L-Methionine => S-Adenosyl-L-methionine. Orthophosphate + Diphosphate + S-Adenosyl-L-methionine <=> ATP + L-Methionine + H2O (R00177, EC 2.5.1.6). Catalysed by S-adenosylmethionine synthetase: metK (SAMEA4384060_1176).
Step 2: S-Adenosyl-L-methionine => S-Adenosyl-L-homocysteine. Reaction R10404.
Step 3: S-Adenosyl-L-homocysteine => S-Ribosyl-L-homocysteine. S-Adenosyl-L-homocysteine + H2O <=> S-Ribosyl-L-homocysteine + Adenine (R00194, EC 3.2.2.9). Catalysed by adenosylhomocysteine nucleosidase: mtn (SAMEA4384060_1348).
Step 4: S-Ribosyl-L-homocysteine => L-Homocysteine. S-Ribosyl-L-homocysteine <=> (S)-4,5-Dihydroxypentane-2,3-dione + L-Homocysteine (R01291, EC 4.4.1.21). Catalysed by S-ribosylhomocysteine lyase: luxS (SAMEA4384060_0901).
Step 5: L-Homocysteine => L-Cystathionine. O-Acetyl-L-serine + L-Homocysteine <=> L-Cystathionine + Acetate (R10305, EC 2.5.1.134). Catalysed by cystathionine beta-synthase (O-acetyl-L-serine): cysM (SAMEA4384060_2444).
Step 6: L-Cystathionine => L-Cysteine. L-Cystathionine + H2O <=> L-Cysteine + Ammonia + 2-Oxobutanoate (R01001, EC 4.4.1.1). Catalysed by cystathionine gamma-lyase / homocysteine desulfhydrase: metC_1 (SAMEA4384060_2443).

Reaction sequence 14 (genes listed for only part of it):
Step 1: Pyruvate => (R)-2-Methylmalate. Reaction R07399.
Step 2: (R)-2-Methylmalate => 2-Methylmaleate. (R)-2-Methylmalate <=> 2-Methylmaleate + H2O (R03896, EC 4.2.1.35). Catalysed by 3-isopropylmalate/(R)-2-methylmalate dehydratase large subunit: leuC (SAMEA4384060_0981); 3-isopropylmalate/(R)-2-methylmalate dehydratase small subunit: leuD (SAMEA4384060_0980).
Step 3: 2-Methylmaleate => D-erythro-3-Methylmalate. 2-Methylmaleate + H2O <=> D-erythro-3-Methylmalate (R03898, EC 4.2.1.35). Catalysed by 3-isopropylmalate/(R)-2-methylmalate dehydratase large subunit: leuC; 3-isopropylmalate/(R)-2-methylmalate dehydratase small subunit: leuD.
Step 4: D-erythro-3-Methylmalate => 2-Oxobutanoate. 2-Oxobutanoate + CO2 + NADH + H+ <=> D-erythro-3-Methylmalate + NAD+ (R00994, EC 1.1.1.85). Catalysed by 3-isopropylmalate dehydrogenase: leuB (SAMEA4384060_0982).

Further reactions:
* N-Succinyl-LL-2,6-diaminoheptanedioate => LL-2,6-Diaminoheptanedioate. N-Succinyl-LL-2,6-diaminoheptanedioate + H2O <=> Succinate + LL-2,6-Diaminoheptanedioate (R02734, EC 3.5.1.18). Catalysed by succinyl-diaminopimelate desuccinylase: pepV (SAMEA4384060_1208).
* L-Threonine => 2-Oxobutanoate. L-Threonine <=> 2-Oxobutanoate + Ammonia (R00996, EC 4.3.1.19). Catalysed by threonine dehydratase: ilvA (SAMEA4384060_0979).
* O-Phospho-L-homoserine => L-Threonine. O-Phospho-L-homoserine + H2O <=> L-Threonine + Orthophosphate (R01466, EC 4.2.3.1). Catalysed by threonine synthase: thrC (SAMEA4384060_1605).
* (S)-1-Pyrroline-5-carboxylate => L-Proline. L-Proline + NADP+ <=> (S)-1-Pyrroline-5-carboxylate + NADPH + H+ (R01251, EC 1.5.1.2). Catalysed by pyrroline-5-carboxylate reductase: proC (SAMEA4384060_1440).
* 3-Phospho-D-glycerate <=> 3-Phosphonooxypyruvate. 3-Phospho-D-glycerate + NAD+ <=> 3-Phosphonooxypyruvate + NADH + H+ (R01513, EC 1.1.1.95). Catalysed by D-3-phosphoglycerate dehydrogenase / 2-oxoglutarate reductase: serA (SAMEA4384060_1235).
* Chorismate <=> Prephenate (R01715, EC 5.4.99.5). Catalysed by 3-deoxy-7-phosphoheptulonate synthase / chorismate mutase: aroA_1.
* Prephenate => Phenylpyruvate. Prephenate <=> Phenylpyruvate + H2O + CO2 (R01373, EC 4.2.1.51). Catalysed by prephenate dehydratase: pheA (SAMEA4384060_1033).
* Phenylpyruvate => L-Phenylalanine. L-Phenylalanine + 2-Oxoglutarate <=> Phenylpyruvate + L-Glutamate (R00694, EC 2.6.1.9). Catalysed by histidinol-phosphate aminotransferase: hisC_1, hisC_2.
* Prephenate => 3-(4-Hydroxyphenyl)pyruvate. Prephenate + NAD+ <=> 3-(4-Hydroxyphenyl)pyruvate + CO2 + NADH + H+ (R01728, EC 1.3.1.12). Catalysed by prephenate dehydrogenase: tyrA (SAMEA4384060_1568).
* 3-(4-Hydroxyphenyl)pyruvate => L-Tyrosine. L-Tyrosine + 2-Oxoglutarate <=> 3-(4-Hydroxyphenyl)pyruvate + L-Glutamate (R00734, EC 2.6.1.9). Catalysed by histidinol-phosphate aminotransferase: hisC_1, hisC_2.
* L-Arogenate => L-Phenylalanine. L-Arogenate <=> L-Phenylalanine + H2O + CO2 (R00691, EC 4.2.1.51). Catalysed by prephenate dehydratase: pheA.
* D-Ribose 5-phosphate => 5-Phospho-alpha-D-ribose 1-diphosphate. ATP + D-Ribose 5-phosphate <=> AMP + 5-Phospho-alpha-D-ribose 1-diphosphate (R01049, EC 2.7.6.1). Catalysed by ribose-phosphate pyrophosphokinase: prs (SAMEA4384060_2390).
* Pyruvate => Oxaloacetate. ATP + Pyruvate + HCO3- <=> ADP + Orthophosphate + Oxaloacetate (R00344, EC 6.4.1.1). Catalysed by pyruvate carboxylase: pyc (SAMEA4384060_1824).
* 3-Methyl-2-oxobutanoic acid => alpha-Isopropylmalate. alpha-Isopropylmalate + CoA <=> Acetyl-CoA + 3-Methyl-2-oxobutanoic acid + H2O (R01213, EC 2.3.3.13). Catalysed by 2-isopropylmalate synthase: leuA (SAMEA4384060_0983).
* alpha-Isopropylmalate => (2R,3S)-3-Isopropylmalate. (2R,3S)-3-Isopropylmalate <=> alpha-Isopropylmalate (R10170, EC 4.2.1.33). Catalysed by 3-isopropylmalate/(R)-2-methylmalate dehydratase large subunit: leuC; 3-isopropylmalate/(R)-2-methylmalate dehydratase small subunit: leuD.
* (2R,3S)-3-Isopropylmalate => 4-Methyl-2-oxopentanoate. (2R,3S)-3-Isopropylmalate + NAD+ <=> 4-Methyl-2-oxopentanoate + CO2 + NADH + H+ (R10052, EC 1.1.1.85). Catalysed by 3-isopropylmalate dehydrogenase: leuB.
* L-Glutamate => L-Glutamine. ATP + L-Glutamate + Ammonia <=> ADP + Orthophosphate + L-Glutamine (R00253, EC 6.3.1.2). Catalysed by glutamine synthetase: glnA_1 (SAMEA4384060_0120), glnA_2 (SAMEA4384060_1618).
* L-Glutamine => L-Glutamate. 2 L-Glutamate + NADP+ <=> L-Glutamine + 2-Oxoglutarate + NADPH + H+ (R00114, EC 1.4.1.13). Catalysed by glutamate synthase (NADPH) large chain: gltB_2 (SAMEA4384060_2431); glutamate synthase (NADPH) small chain: gltD (SAMEA4384060_2430).
* L-Threonine <=> Glycine. L-Threonine <=> Glycine + Acetaldehyde (R00751, EC 4.1.2.48). Catalysed by threonine aldolase: ltaE (SAMEA4384060_1007).
* Glycine <=> L-Serine. 5,10-Methylenetetrahydrofolate + Glycine + H2O <=> Tetrahydrofolate + L-Serine (R00945, EC 2.1.2.1). Catalysed by glycine hydroxymethyltransferase: glyA (SAMEA4384060_0922).
* L-Serine => Pyruvate. L-Serine <=> Pyruvate + Ammonia (R00220, EC 4.3.1.17, 4.3.1.19). Catalysed by L-serine dehydratase: sdaA (SAMEA4384060_1714), sdaB (SAMEA4384060_1715); threonine dehydratase: ilvA.
* (S)-1-Pyrroline-5-carboxylate => L-Proline. L-Proline + NAD+ <=> (S)-1-Pyrroline-5-carboxylate + NADH + H+ (R01248, EC 1.5.1.2). Catalysed by pyrroline-5-carboxylate reductase: proC.
* O-Phospho-L-serine => L-Cysteine. O-Phospho-L-serine + Hydrogen sulfide <=> L-Cysteine + Orthophosphate (R07274, EC 2.5.1.47). Catalysed by cysteine synthase: cysK.
* L-Histidinol => L-Histidine. L-Histidinol + 2 NAD+ + H2O <=> L-Histidine + 2 NADH + 2 H+ (R01158, EC 1.1.1.23). Catalysed by histidinol dehydrogenase: hisD.
* L-Leucine <=> 4-Methyl-2-oxopentanoate. L-Leucine + 2-Oxoglutarate <=> 4-Methyl-2-oxopentanoate + L-Glutamate (R01090, EC 2.6.1.42). Catalysed by branched-chain amino acid aminotransferase: ilvE.

This pathway is Biosynthesis of amino acids - Staphylococcus piscifermentans.
KEGG pathway spic01230
Class: Pathway map

This map presents a modular architecture of the biosynthesis pathways of twenty amino acids, which may be viewed as consisting of the core part and its extensions. The core part is the KEGG module for conversion of three-carbon compounds from glyceraldehyde-3P to pyruvate, together with the pathways around serine and glycine. This KEGG module is the most conserved one in the KEGG MODULE database and is found in almost all the completely sequenced genomes. The extensions are the pathways containing the reaction modules RM001, RM033, RM032, and RM002 for biosynthesis of branched-chain amino acids (left) and basic amino acids (bottom), and the pathways for biosynthesis of histidine and aromatic amino acids (top right). It is interesting to note that the so-called essential amino acids that cannot be synthesized in human and other organisms generally appear in these extensions. Furthermore, the bottom extension of basic amino acids appears to be most divergent containing multiple pathways for lysine biosynthesis and multiple gene sets for arginine biosynthesis.

Modules complete in this genome:
* Valine/isoleucine biosynthesis, pyruvate => valine / 2-oxobutanoate => isoleucine (M00019)
* Cysteine biosynthesis, serine => cysteine (M00021)
* Tryptophan biosynthesis, chorismate => tryptophan (M00023)
* Formaldehyde assimilation, ribulose monophosphate pathway (M00345)
* Citrate cycle, first carbon oxidation, oxaloacetate => 2-oxoglutarate (M00010)
* Glycolysis, core module involving three-carbon compounds (M00002)
* PRPP biosynthesis, ribose-5P => PRPP (M00005)
* Pentose phosphate pathway, non-oxidative phase, fructose-6P => ribose-5P (M00007)
* Isoleucine biosynthesis, threonine => 2-oxobutanoate => isoleucine (M00570)
* Pentose phosphate pathway, archaea, fructose-6P => ribose-5P (M00580)
* Leucine biosynthesis, 2-oxoisovalerate => 2-oxoisocaproate (M00432)
* Arginine biosynthesis, ornithine => arginine (M00844)
